Nucleotide metabolism - Burkholderia cepacia ATCC 25416
KEGG pathway bcep01232
Organism: Burkholderia cepacia ATCC 25416 (Prokaryotes > Bacteria > Betaproteobacteria > Burkholderia)
The steps and any description are KEGG's general ones. This genome's genes are matched to them by orthology.
Class: Pathway map

[Deoxyribonucleotide biosynthesis, ADP/GDP/CDP/UDP => dATP/dGTP/dCTP/dUTP (module M00053, complete in this genome)]
1) ADP => dADP. dADP + Thioredoxin disulfide + H2O <=> Thioredoxin + ADP (R02017, EC 1.17.4.1). Catalysed by ribonucleoside-diphosphate reductase alpha chain: APZ15_06540; ribonucleoside-diphosphate reductase beta chain: APZ15_06545.
2) dADP <=> dATP. ATP + dADP <=> ADP + dATP (R01137, EC 2.7.4.6). Catalysed by nucleoside-diphosphate kinase: APZ15_14030.
3) New starting compound: GDP => dGDP. dGDP + Thioredoxin disulfide + H2O <=> GDP + Thioredoxin (R02019, EC 1.17.4.1). Catalysed by ribonucleoside-diphosphate reductase alpha chain: APZ15_06540; ribonucleoside-diphosphate reductase beta chain: APZ15_06545.
4) dGDP <=> dGTP. ATP + dGDP <=> ADP + dGTP (R01857, EC 2.7.4.6). Catalysed by nucleoside-diphosphate kinase: APZ15_14030.
5) New starting compound: CDP => dCDP. dCDP + Thioredoxin disulfide + H2O <=> Thioredoxin + CDP (R02024, EC 1.17.4.1). Catalysed by ribonucleoside-diphosphate reductase alpha chain: APZ15_06540; ribonucleoside-diphosphate reductase beta chain: APZ15_06545.
6) dCDP <=> dCTP. ATP + dCDP <=> ADP + dCTP (R02326, EC 2.7.4.6). Catalysed by nucleoside-diphosphate kinase: APZ15_14030.
7) New starting compound: UDP <=> dUDP. dUDP + Thioredoxin disulfide + H2O <=> Thioredoxin + UDP (R02018, EC 1.17.4.1). Catalysed by ribonucleoside-diphosphate reductase alpha chain: APZ15_06540; ribonucleoside-diphosphate reductase beta chain: APZ15_06545.
8) dUDP <=> dUTP. ATP + dUDP <=> ADP + dUTP (R02331, EC 2.7.4.6). Catalysed by nucleoside-diphosphate kinase: APZ15_14030.

[Pyrimidine deoxyribonucleotide biosynthesis, UDP => dTTP (module M00938, complete in this genome)]
1) UDP <=> dUDP. Reaction R02018 (APZ15_06540, APZ15_06545), as in step 7 of module M00053.
2) dUDP <=> dUTP. Reaction R02331 (APZ15_14030), as in step 8 of module M00053.
3) dUTP => dUMP. dUTP + H2O <=> dUMP + Diphosphate (R02100, EC 3.6.1.23). Catalysed by dUTP diphosphatase: APZ15_00490.
4) dUMP => dTMP. dUMP + 5,10-Methylenetetrahydrofolate <=> Dihydrofolate + dTMP (R02101, EC 2.1.1.45). Catalysed by thymidylate synthase: thyA (APZ15_09130).
5) dTMP => dTDP. ATP + dTMP <=> ADP + dTDP (R02094, EC 2.7.4.9). Catalysed by dTMP kinase: tmk (APZ15_14415).
6) dTDP <=> dTTP. ATP + dTDP <=> ADP + dTTP (R02093, EC 2.7.4.6). Catalysed by nucleoside-diphosphate kinase: APZ15_14030.

[Guanine ribonucleotide biosynthesis, IMP => GDP,GTP (module M00050, complete in this genome)]
1) IMP => Xanthosine 5'-phosphate. IMP + NAD+ + H2O <=> Xanthosine 5'-phosphate + NADH + H+ (R01130, EC 1.1.1.205). Catalysed by IMP dehydrogenase: APZ15_14925.
2) Xanthosine 5'-phosphate => GMP. ATP + Xanthosine 5'-phosphate + Ammonia <=> AMP + Diphosphate + GMP (R01230, EC 6.3.5.2). Catalysed by GMP synthase (glutamine-hydrolysing): APZ15_04295, guaA (APZ15_14915). Alternatively: ATP + Xanthosine 5'-phosphate + L-Glutamine + H2O <=> AMP + Diphosphate + GMP + L-Glutamate (R01231, EC 6.3.5.2). Catalysed by GMP synthase (glutamine-hydrolysing): APZ15_04295, guaA.
3) GMP <=> GDP. ATP + GMP <=> ADP + GDP (R00332, EC 2.7.4.8). Catalysed by guanylate kinase: APZ15_08665.
4) GDP <=> GTP. ATP + GDP <=> ADP + GTP (R00330, EC 2.7.4.6). Catalysed by nucleoside-diphosphate kinase: APZ15_14030.

[Pyrimidine ribonucleotide biosynthesis, UMP => UDP/UTP,CDP/CTP (module M00052, complete in this genome)]
1) UMP <=> UDP. ATP + UMP <=> ADP + UDP (R00158, EC 2.7.4.22). Catalysed by uridylate kinase: APZ15_15055.
2) UDP <=> UTP. ATP + UDP <=> ADP + UTP (R00156, EC 2.7.4.6). Catalysed by nucleoside-diphosphate kinase: APZ15_14030.
3) UTP => CTP. ATP + UTP + Ammonia <=> ADP + Orthophosphate + CTP (R00571, EC 6.3.4.2). Catalysed by CTP synthase: pyrG (APZ15_15790). Alternatively: ATP + UTP + L-Glutamine + H2O <=> ADP + Orthophosphate + CTP + L-Glutamate (R00573, EC 6.3.4.2). Catalysed by CTP synthase: pyrG.
4) CTP <=> CDP. ATP + CDP <=> ADP + CTP (R00570, EC 2.7.4.6). Catalysed by nucleoside-diphosphate kinase: APZ15_14030.

[Adenine ribonucleotide degradation, AMP => Urate (module M00958, complete in this genome)]
1) AMP => IMP. Reaction R00181. No gene is listed for this step.
2) IMP => Inosine. IMP + H2O <=> Inosine + Orthophosphate (R01126, EC 3.1.3.5). Catalysed by 5'-nucleotidase: APZ15_27100; 5'/3'-nucleotidase: APZ15_14070, APZ15_26100.
3) From the substrate of step 1: AMP => Adenosine. AMP + H2O <=> Adenosine + Orthophosphate (R00183, EC 3.1.3.5). Catalysed by 5'-nucleotidase: APZ15_27100; 5'/3'-nucleotidase: APZ15_14070, APZ15_26100.
4) Adenosine => Inosine. Adenosine + H2O <=> Inosine + Ammonia (R01560, EC 3.5.4.4). Catalysed by purine-nucleoside/S-methyl-5'-thioadenosine phosphorylase / adenosine deaminase: APZ15_13910.
5) Inosine <=> Hypoxanthine. Inosine + Orthophosphate <=> Hypoxanthine + alpha-D-Ribose 1-phosphate (R01863, EC 2.4.2.1). Catalysed by purine-nucleoside/S-methyl-5'-thioadenosine phosphorylase / adenosine deaminase: APZ15_13910; purine/pyrimidine-nucleoside phosphorylase: APZ15_30395.
6) Hypoxanthine => Xanthine. Hypoxanthine + NAD+ + H2O <=> Xanthine + NADH + H+ (R01768, EC 1.17.1.4). Catalysed by xanthine dehydrogenase small subunit: APZ15_07805; xanthine dehydrogenase large subunit: APZ15_07810.
7) Xanthine => Urate. Xanthine + NAD+ + H2O <=> Urate + NADH + H+ (R02103, EC 1.17.1.4). Catalysed by xanthine dehydrogenase small subunit: APZ15_07805; xanthine dehydrogenase large subunit: APZ15_07810.

[Adenine ribonucleotide biosynthesis, IMP => ADP,ATP (module M00049, complete in this genome)]
1) IMP => N6-(1,2-Dicarboxyethyl)-AMP. GTP + IMP + L-Aspartate <=> GDP + Orthophosphate + N6-(1,2-Dicarboxyethyl)-AMP (R01135, EC 6.3.4.4). Catalysed by adenylosuccinate synthase: APZ15_13960, APZ15_33290.
2) N6-(1,2-Dicarboxyethyl)-AMP => AMP. N6-(1,2-Dicarboxyethyl)-AMP <=> Fumarate + AMP (R01083, EC 4.3.2.2). Catalysed by adenylosuccinate lyase: APZ15_06905.
3) AMP <=> ADP. ATP + AMP <=> 2 ADP (R00127, EC 2.7.4.3). Catalysed by adenylate kinase: APZ15_00650.
4) ADP <=> ATP. ATP + NDP <=> ADP + Nucleoside triphosphate (R00331, EC 2.7.4.6). Catalysed by nucleoside-diphosphate kinase: APZ15_14030.

[Guanine ribonucleotide degradation, GMP => Urate (module M00959, complete in this genome)]
1) GMP => Guanosine. GMP + H2O <=> Guanosine + Orthophosphate (R01227, EC 3.1.3.5). Catalysed by 5'-nucleotidase: APZ15_27100; 5'/3'-nucleotidase: APZ15_14070, APZ15_26100.
2) Guanosine <=> Guanine. Guanosine + Orthophosphate <=> Guanine + alpha-D-Ribose 1-phosphate (R02147, EC 2.4.2.1). Catalysed by purine-nucleoside/S-methyl-5'-thioadenosine phosphorylase / adenosine deaminase: APZ15_13910; purine/pyrimidine-nucleoside phosphorylase: APZ15_30395.
3) Guanine => Xanthine. Guanine + H2O <=> Xanthine + Ammonia (R01676, EC 3.5.4.3). Catalysed by guanine deaminase: APZ15_08790.
4) Xanthine => Urate. Reaction R02103 (APZ15_07805, APZ15_07810), as in step 7 of module M00958.

[Further reactions]
  AMP => Adenine. AMP + H2O <=> Adenine + D-Ribose 5-phosphate (R00182, EC 3.2.2.4). Catalysed by AMP nucleosidase: APZ15_19935.
  Adenine <=> AMP. AMP + Diphosphate <=> Adenine + 5-Phospho-alpha-D-ribose 1-diphosphate (R00190, EC 2.4.2.7). Catalysed by adenine phosphoribosyltransferase: APZ15_01785.
  Adenine => Hypoxanthine. Adenine + H2O <=> Hypoxanthine + Ammonia (R01244, EC 3.5.4.2). Catalysed by adenine deaminase: APZ15_08795.
  Hypoxanthine => IMP. IMP + Diphosphate <=> Hypoxanthine + 5-Phospho-alpha-D-ribose 1-diphosphate (R01132, EC 2.4.2.8). Catalysed by hypoxanthine phosphoribosyltransferase: APZ15_06515.
  dGTP => Deoxyguanosine. dGTP + H2O <=> Deoxyguanosine + Triphosphate (R01856, EC 3.1.5.1). Catalysed by dGTPase: APZ15_00265, APZ15_05565.
  dGMP => Deoxyguanosine. dGMP + H2O <=> Deoxyguanosine + Orthophosphate (R01968, EC 3.1.3.5). Catalysed by 5'-nucleotidase: APZ15_27100; 5'/3'-nucleotidase: APZ15_14070, APZ15_26100.
  Guanine => GMP. GMP + Diphosphate <=> Guanine + 5-Phospho-alpha-D-ribose 1-diphosphate (R01229, EC 2.4.2.8). Catalysed by hypoxanthine phosphoribosyltransferase: APZ15_06515.
  dGMP <=> dGDP. ATP + dGMP <=> ADP + dGDP (R02090, EC 2.7.4.8). Catalysed by guanylate kinase: APZ15_08665.
  Cytosine => Uracil. Cytosine + H2O <=> Uracil + Ammonia (R00974, EC 3.5.4.1). Catalysed by cytosine/creatinine deaminase: APZ15_28430.
  Uracil => UMP. UMP + Diphosphate <=> Uracil + 5-Phospho-alpha-D-ribose 1-diphosphate (R00966, EC 2.4.2.9). Catalysed by uracil phosphoribosyltransferase: APZ15_16810; pyrimidine operon attenuation protein / uracil phosphoribosyltransferase: APZ15_08035.
  UMP => Uridine. UMP + H2O <=> Uridine + Orthophosphate (R00963, EC 3.1.3.5). Catalysed by 5'-nucleotidase: APZ15_27100; 5'/3'-nucleotidase: APZ15_14070, APZ15_26100.
  Uridine <=> Uracil. Uridine + Orthophosphate <=> Uracil + alpha-D-Ribose 1-phosphate (R01876, EC 2.4.2.2). Catalysed by purine/pyrimidine-nucleoside phosphorylase: APZ15_30395.
  CMP => Cytidine. CMP + H2O <=> Cytidine + Orthophosphate (R00511, EC 3.1.3.5). Catalysed by 5'-nucleotidase: APZ15_27100; 5'/3'-nucleotidase: APZ15_14070, APZ15_26100.
  CMP <=> CDP. ATP + CMP <=> ADP + CDP (R00512, EC 2.7.4.25). Catalysed by CMP/dCMP kinase: APZ15_08930.
  Cytidine => Uridine. Cytidine + H2O <=> Uridine + Ammonia (R01878, EC 3.5.4.5). Catalysed by cytidine deaminase: APZ15_33020.
  Cytidine <=> Cytosine. Cytidine + Orthophosphate <=> Cytosine + alpha-D-Ribose 1-phosphate (R02296, EC 2.4.2.2). Catalysed by purine/pyrimidine-nucleoside phosphorylase: APZ15_30395.
  dUMP => dUDP. ATP + dUMP <=> ADP + dUDP (R02098, EC 2.7.4.9). Catalysed by dTMP kinase: tmk.
  dUMP => Deoxyuridine. dUMP + H2O <=> Deoxyuridine + Orthophosphate (R02102, EC 3.1.3.5). Catalysed by 5'-nucleotidase: APZ15_27100; 5'/3'-nucleotidase: APZ15_14070, APZ15_26100.
  dCMP => Deoxycytidine. dCMP + H2O <=> Deoxycytidine + Orthophosphate (R01664, EC 3.1.3.5). Catalysed by 5'-nucleotidase: APZ15_27100; 5'/3'-nucleotidase: APZ15_14070, APZ15_26100.
  dCMP <=> dCDP. ATP + dCMP <=> ADP + dCDP (R01665, EC 2.7.4.25). Catalysed by CMP/dCMP kinase: APZ15_08930.
  Deoxycytidine => Deoxyuridine. Deoxycytidine + H2O <=> Deoxyuridine + Ammonia (R02485, EC 3.5.4.5). Catalysed by cytidine deaminase: APZ15_33020.
  dCTP => dUTP. dCTP + H2O <=> dUTP + Ammonia (R02325, EC 3.5.4.13). Catalysed by dCTP deaminase: dcd (APZ15_17460).
  dTMP => Thymidine. dTMP + H2O <=> Thymidine + Orthophosphate (R01569, EC 3.1.3.5). Catalysed by 5'-nucleotidase: APZ15_27100; 5'/3'-nucleotidase: APZ15_14070, APZ15_26100.
  Thymidine <=> Thymine. Thymidine + Orthophosphate <=> Thymine + 2-Deoxy-D-ribose 1-phosphate (R01570, EC 2.4.2.2, 2.4.2.4). Catalysed by thymidine phosphorylase: APZ15_33025; purine/pyrimidine-nucleoside phosphorylase: APZ15_30395.
  dTTP => dTMP. dTTP + H2O <=> dTMP + Diphosphate (R11323, EC 3.6.1.-). Catalysed by nucleoside triphosphate pyrophosphatase: APZ15_16845.
  Adenosine <=> AMP. ATP + Adenosine <=> ADP + AMP (R00185, EC 2.7.1.20). Catalysed by adenosine kinase: APZ15_06560.
  Adenosine <=> Adenine. Adenosine + Orthophosphate <=> Adenine + alpha-D-Ribose 1-phosphate (R01561, EC 2.4.2.1). Catalysed by purine-nucleoside/S-methyl-5'-thioadenosine phosphorylase / adenosine deaminase: APZ15_13910; purine/pyrimidine-nucleoside phosphorylase: APZ15_30395.
  Xanthine => Xanthosine 5'-phosphate. Xanthosine 5'-phosphate + Diphosphate <=> Xanthine + 5-Phospho-alpha-D-ribose 1-diphosphate (R02142, EC 2.4.2.8). Catalysed by hypoxanthine phosphoribosyltransferase: APZ15_06515.
  Xanthosine 5'-phosphate => Xanthosine. Xanthosine 5'-phosphate + H2O <=> Xanthosine + Orthophosphate (R02719, EC 3.1.3.5). Catalysed by 5'-nucleotidase: APZ15_27100; 5'/3'-nucleotidase: APZ15_14070, APZ15_26100.
  Xanthosine <=> Xanthine. Xanthosine + Orthophosphate <=> Xanthine + alpha-D-Ribose 1-phosphate (R02297, EC 2.4.2.1). Catalysed by purine/pyrimidine-nucleoside phosphorylase: APZ15_30395.
  UTP => UMP. UTP + H2O <=> UMP + Diphosphate (R00662, EC 3.6.1.-). Catalysed by nucleoside triphosphate pyrophosphatase: APZ15_16845.
  CTP => CMP. CTP + H2O <=> CMP + Diphosphate (R00515, EC 3.6.1.-). Catalysed by nucleoside triphosphate pyrophosphatase: APZ15_16845.
  XTP => Xanthosine 5'-phosphate. XTP + H2O <=> Xanthosine 5'-phosphate + Diphosphate (R02720, EC 3.6.1.66). Catalysed by XTP/dITP diphosphohydrolase: APZ15_08650.
  dIDP <=> dITP. ATP + dIDP <=> ADP + dITP (R03530, EC 2.7.4.6). Catalysed by nucleoside-diphosphate kinase: APZ15_14030.
  dITP => 2'-Deoxyinosine 5'-phosphate. dITP + H2O <=> 2'-Deoxyinosine 5'-phosphate + Diphosphate (R03531, EC 3.6.1.66). Catalysed by XTP/dITP diphosphohydrolase: APZ15_08650.
  2'-Deoxyinosine 5'-phosphate => Deoxyinosine. 2'-Deoxyinosine 5'-phosphate + H2O <=> Deoxyinosine + Orthophosphate (R12958, EC 3.1.3.5). Catalysed by 5'-nucleotidase: APZ15_27100; 5'/3'-nucleotidase: APZ15_14070, APZ15_26100.
  IDP <=> ITP. ATP + IDP <=> ADP + ITP (R00722, EC 2.7.4.6). Catalysed by nucleoside-diphosphate kinase: APZ15_14030.
  dAMP <=> dADP. ATP + dAMP <=> ADP + dADP (R01547, EC 2.7.4.3). Catalysed by adenylate kinase: APZ15_00650.
  dAMP => Deoxyadenosine. dAMP + H2O <=> Deoxyadenosine + Orthophosphate (R02088, EC 3.1.3.5). Catalysed by 5'-nucleotidase: APZ15_27100; 5'/3'-nucleotidase: APZ15_14070, APZ15_26100.

[Modules complete in this genome]
  Adenine ribonucleotide biosynthesis, IMP => ADP,ATP (M00049)
  Guanine ribonucleotide biosynthesis, IMP => GDP,GTP (M00050)
  Pyrimidine ribonucleotide biosynthesis, UMP => UDP/UTP,CDP/CTP (M00052)
  Deoxyribonucleotide biosynthesis, ADP/GDP/CDP/UDP => dATP/dGTP/dCTP/dUTP (M00053)
  Pyrimidine deoxyribonucleotide biosynthesis, UDP => dTTP (M00938)
  Guanine ribonucleotide degradation, GMP => Urate (M00959)
  Adenine ribonucleotide degradation, AMP => Urate (M00958)
